GCF_001423465 (apachecolab/GEM-Generation-Pipeline): Valine, leucine, and isoleucine metabolism
Organism: an organism or community that the file does not name
22 reactions and 20 genes.
The model file names no subsystems; reactions are grouped by the subsystem or pathway that their identifiers have in BiGG, VMH, KEGG or MetaCyc, so a group may be only a fragment of its pathway.

1. 3-hydroxyisobutyryl-CoA hydrolase, EC 3.1.2.4
   (S)-3-Hydroxyisobutyryl-CoA + H2O → 3-Hydroxy-2-methylpropanoate + CoA + H+  (cytosol)
   Genes: WP_056843070.1

2. 3-hydroxyisobutyrate dehydrogenase, EC 1.1.1.35
   3-Hydroxy-2-methylpropanoate + NAD+ → H+ + (S)-Methylmalonate semialdehyde + NADH  (cytosol)
   Genes: WP_056845174.1

3. L 3 aminoisobutyrate transaminase
   L-Alanine + (S)-Methylmalonate semialdehyde ⇌ L-3-Amino-isobutanoate + Pyruvate  (cytosol)
   Genes: WP_056844306.1

4. 2-aceto-2-hydroxybutanoate synthase, EC 2.2.1.6
   2-Oxobutanoate + H+ + Pyruvate → (S)-2-Aceto-2-hydroxybutanoate + CO2  (cytosol)
   Genes: WP_049858693.1 and WP_056845272.1

5. Ketol-acid reductoisomerase (2-Acetolactate), EC 1.1.1.86
   (S)-2-Aceto-2-hydroxybutanoate + H+ + NADPH ⇌ (R)-2,3-Dihydroxy-3-methylpentanoate + NADP+  (cytosol)
   Genes: WP_049858694.1

6. Dihydroxy-acid dehydratase (2,3-dihydroxy-3-methylpentanoate), EC 4.2.1.9
   (R)-2,3-Dihydroxy-3-methylpentanoate → (S)-3-Methyl-2-oxopentanoate + H2O  (cytosol)
   Genes: WP_056843634.1 or WP_056844476.1

7. Isoleucine transaminase, EC 2.6.1.42
   2-Oxoglutarate + L-Isoleucine ⇌ (S)-3-Methyl-2-oxopentanoate + L-Glutamate  (cytosol)
   Genes: WP_056842789.1

8. Leucine transaminase, EC 2.6.1.42, 2.6.1.6, 2.6.1.67
   2-Oxoglutarate + L-Leucine ⇌ 4-Methyl-2-oxopentanoate + L-Glutamate  (cytosol)
   Genes: WP_056842789.1

9. Valine transaminase, EC 2.6.1.42, 2.6.1.6
   2-Oxoglutarate + L-Valine ⇌ 3-Methyl-2-oxobutanoate + L-Glutamate  (cytosol)
   Genes: WP_056842789.1

10. 2-isopropylmalate synthase, EC 2.3.3.13
   3-Methyl-2-oxobutanoate + Acetyl-CoA + H2O → 3-Carboxy-3-hydroxy-4-methylpentanoate + CoA + H+  (cytosol)
   Genes: WP_056844997.1

11. 2-isopropylmalate hydratase, EC 4.2.1.33
   2-Isopropylmaleate + H2O ⇌ 3-Carboxy-3-hydroxy-4-methylpentanoate  (cytosol)
   Genes: WP_049861079.1 and WP_056843284.1

12. Valine-pyruvate aminotransferase, EC 2.6.1.66
   3-Methyl-2-oxobutanoate + L-Alanine ⇌ Pyruvate + L-Valine  (cytosol)
   Genes: WP_056842257.1 or WP_056845252.1

13. Acetolactate synthase, EC 2.2.1.6
   H+ + 2 Pyruvate → (S)-2-Acetolactate + CO2  (cytosol)
   Genes: WP_049858693.1 and WP_056845272.1

14. Ketol-acid reductoisomerase (2,3-dihydroxy-3-methylbutanoate), EC 1.1.1.383, 1.1.1.86
   (R)-2,3-Dihydroxy-3-methylbutanoate + NADP+ ⇌ (S)-2-Acetolactate + H+ + NADPH  (cytosol)
   Genes: WP_049858694.1

15. Acyl CoA dehydrogenase  isobutyryl CoA, EC 1.3.99.2
   2 Isobutyryl-CoA + O2 → 2 2-Methylprop-2-enoyl-CoA + 2 H2O  (cytosol)
   Genes: WP_056843337.1 or WP_056844559.1

16. Dihydroxy-acid dehydratase (2,3-dihydroxy-3-methylbutanoate), EC 4.2.1.9
   (R)-2,3-Dihydroxy-3-methylbutanoate → 3-Methyl-2-oxobutanoate + H2O  (cytosol)
   Genes: WP_056843634.1

17. 3-isopropylmalate dehydrogenase, EC 1.1.1.85
   3-Carboxy-2-hydroxy-4-methylpentanoate + NAD+ → 3-Carboxy-4-methyl-2-oxopentanoate + H+ + NADH  (cytosol)
   Genes: WP_056843282.1 or WP_056844554.1

18. 2-Oxo-4-methyl-3-carboxypentanoate decarboxylation, EC 1.1.1.85
   3-Carboxy-4-methyl-2-oxopentanoate + H+ → 4-Methyl-2-oxopentanoate + CO2  (cytosol)
   Genes: none (spontaneous)

19. 3-isopropylmalate dehydratase, EC 4.2.1.33
   3-Carboxy-2-hydroxy-4-methylpentanoate ⇌ 2-Isopropylmaleate + H2O  (cytosol)
   Genes: WP_049861079.1 and WP_056843284.1

20. Isovaleryl CoA synthetase
   3-Methylbutanoic acid + ATP + CoA → AMP + Isovaleryl-CoA + Diphosphate  (cytosol)
   Genes: WP_056842284.1

21. Methylmalonate semialdehyde dehydrogenase, EC 1.2.1.27
   2-Methyl-3-oxopropanoate + CoA + NAD+ → CO2 + NADH + Propanoyl-CoA  (cytosol)

22. L-threonine deaminase, EC 4.3.1.19
   L-Threonine → 2-Oxobutanoate + Ammonium  (cytosol)
   Genes: WP_049861576.1